One subsystem of S51_minglc_871_04-11-2021 (andreas-wagner-uzh/community-assembly-2022), a genome-scale metabolic model of an organism or community that the file does not name: 13 reactions.
The model file names no subsystems; reactions are grouped by the subsystem or pathway that their identifiers have in BiGG, VMH, KEGG or MetaCyc, so a group may be only a fragment of its pathway.

- H2O + N-Carbamoylputrescine => CO2 + NH3 + Putrescine in the cytosol. N-Carbamoylputrescine amidohydrolase, no gene assigned.
- Pyruvate + Putrescine => L-Alanine + 4-Aminobutanal in the cytosol. putrescine:pyruvate aminotransferase, no gene assigned.
- ATP + L-Histidine + 4abut <=> PPi + AMP + Homocarnosine in the cytosol. L-Histidine:4-aminobutanoate ligase (AMP-forming), no gene assigned.
- NADPH + H+ + 3-Hydroxy-L-1-pyrroline-5-carboxylate => NADP + trans-4-Hydroxy-L-proline in the cytosol. trans-4-Hydroxy-L-proline:NADP+ 5-oxidoreductase, no gene assigned.
- Phosphocreatine => Phosphate + Creatinine in the cytosol. rxn05129, no gene assigned.
- H2O + L-Arginine <=> NH3 + citr-L in the cytosol. L-Arginine iminohydrolase, no gene assigned.
- H2O + NAD + 4-Guanidinobutanal => NADH + H+ + 4-Guanidinobutanoate in the cytosol. 4-Guanidinobutanal:NAD+ 1-oxidoreductase, no gene assigned.
- L-Arginine + 4abut => Ornithine + 4-Guanidinobutanoate in the cytosol. L-Arginine:glycine amidinotransferase, no gene assigned.
- Ornithine <=> NH3 + L-Proline in the cytosol. L-Ornithine ammonia-lyase(cyclizing), no gene assigned.
- L-Proline => D-Proline in the cytosol. L-Proline racemase, no gene assigned.
- NAD + L-Proline => NADH + H+ + 1-Pyrroline-2-carboxylate in the cytosol. L-proline:NAD+ 2-oxidoreductase, no gene assigned.
- 2-Oxoglutarate + Ornithine <=> L-Glutamate + glu5sa in the cytosol. L-Ornithine:2-oxo-acid aminotransferase, no gene assigned.
- H2O + NAD + glu5sa <=> NADH + L-Glutamate + H+ in the cytosol. L-Glutamate 5-semialdehyde:NAD+ oxidoreductase, no gene assigned.

Subsystem: Arginine and proline metabolism